Nucleotide salvage pathway in Escherichia coli H494
Subsystem of AGORA2 Escherichia coli H494, a genome-scale metabolic model of Escherichia coli H494, version 2.01. It holds 4 reactions and 6 genes.

reaction | equation | compartment | EC | gene rule | PMID
ADPT: Adenine Phosphoribosyltransferase | Adenine + 5-Phospho-alpha-D-ribose 1-diphosphate -> AMP + Diphosphate | cytosol | 2.4.2.7, 2.4.2.8 | ESQG_RS07605 or WP_000127356.1 | -
GUAPRT: Guanine Phosphoribosyltransferase | Guanine + 5-Phospho-alpha-D-ribose 1-diphosphate -> GMP + Diphosphate | cytosol | 2.4.2.22, 2.4.2.7, 2.4.2.8 | ESQG_RS17700 or ESQG_RS18355 | -
HXPRT: Hypoxanthine Phosphoribosyltransferase (Hypoxanthine) | Hypoxanthine + 5-Phospho-alpha-D-ribose 1-diphosphate -> IMP + Diphosphate | cytosol | 2.4.2.8 | ESQG_RS17700 | -
UPPRT: uracil phosphoribosyltransferase | 5-Phospho-alpha-D-ribose 1-diphosphate + uracil -> Diphosphate + UMP | cytosol | 2.4.2.9 | (ESQG_RS23360 or WP_001295473.1) and unknown gene | -